A KEGG organism pathway
Organism: Sphingobacterium sp. CZ-2 (Prokaryotes > Bacteria > Bacteroidota > Sphingobacterium)
Projected from a reference pathway through KEGG orthologs, so not all of it need apply to this organism.

[Reaction sequence 1 (genes listed for only part of it)]
Step 1: D-Glucose 1-phosphate => UDP-glucose. Reaction R00289. No gene is listed for this step.
Step 2: UDP-glucose => Amylose. Reaction R00292. No gene is listed for this step.
Step 3: From the substrate of step 1: D-Glucose 1-phosphate => ADP-glucose. ATP + D-Glucose 1-phosphate <=> Diphosphate + ADP-glucose (R00948, EC 2.7.7.27). Catalysed by glucose-1-phosphate adenylyltransferase: E3D81_12905.
Step 4: ADP-glucose => Amylose. ADP-glucose + Amylose <=> ADP + Amylose (R02421, EC 2.4.1.21). Catalysed by starch synthase: E3D81_09440, E3D81_12900.
Step 5: Amylose <=> Starch (R02110, EC 2.4.1.18). Catalysed by 1,4-alpha-glucan branching enzyme: glgB (E3D81_12895).

[Further reactions]
D-Glucose 1-phosphate <=> D-Glucose 6-phosphate (R08639, EC 5.4.2.2). Catalysed by phosphoglucomutase: E3D81_16885.
beta-D-Glucose 1-phosphate <=> D-Glucose 6-phosphate (R11310, EC 5.4.2.6). Catalysed by beta-phosphoglucomutase: pgmB (E3D81_08055).
D-Glucose 6-phosphate <=> D-Fructose 6-phosphate (R00771, EC 5.3.1.9). Catalysed by glucose-6-phosphate isomerase: E3D81_16200.
Cellobiose => D-Glucose. Cellobiose + H2O <=> 2 D-Glucose (R00306, EC 3.2.1.21). Catalysed by beta-glucosidase: bglX (E3D81_04435).
Cellodextrin => Cellobiose + D-Glucose. Cellodextrin + (n-2) H2O <=> (n-2) D-Glucose + Cellobiose (R02887, EC 3.2.1.21). Catalysed by beta-glucosidase: bglX.
Maltose => D-Glucose. Maltose + H2O <=> 2 D-Glucose (R00028, EC 3.2.1.20). Catalysed by alpha-glucosidase: E3D81_12890.
Maltose => D-Glucose + beta-D-Glucose 1-phosphate. Maltose + Orthophosphate <=> D-Glucose + beta-D-Glucose 1-phosphate (R01555, EC 2.4.1.8). Catalysed by maltose phosphorylase: E3D81_08050.
Sucrose => D-Glucose + D-Fructose. Sucrose + H2O <=> D-Fructose + D-Glucose (R00801, EC 3.2.1.20). Catalysed by alpha-glucosidase: E3D81_12890.
beta-D-Glucoside => D-Glucose. beta-D-Glucoside + H2O <=> D-Glucose + ROH (R03527, EC 3.2.1.21). Catalysed by beta-glucosidase: bglX.

This pathway is Starch and sucrose metabolism - Sphingobacterium sp. CZ-2.
KEGG pathway sphz00500
Class: Metabolism > Carbohydrate metabolism

[Modules complete in this genome]
Glycogen biosynthesis, glucose-1P => glycogen/starch (M00854)
